BIFIDOSHUNT2 in an organism or community that the file does not name
Subsystem of Caccovivens_sp944383685_corn_gapFilled_adapted (ParkinsonLab/Chicken_microbiome), a genome-scale metabolic model of an organism or community that the file does not name. It holds 23 reactions and 7 genes.

1. ATP:acetate phosphotransferase, EC 2.7.2.1
   ATP + Acetate <-> ADP + Acetylphosphate  (cytosol)
   Genes: k141_80_14550_15740
   KEGG R00315; MetaNetX MNXR95269

2. 2-phospho-D-glycerate hydro-lyase (phosphoenolpyruvate-forming), EC 4.2.1.11
   2-Phospho-D-glycerate <-> H2O + Phosphoenolpyruvate  (cytosol)
   Genes: k141_53_2047_3309
   KEGG R00658; MetaNetX MNXR97932

3. ATP:pyruvate 2-O-phosphotransferase, EC 2.7.1.40
   ADP + H+ + Phosphoenolpyruvate -> ATP + Pyruvate  (cytosol)
   Genes: k141_68_4067_2682
   KEGG R00200; MetaNetX MNXR103371

4. GTP:pyruvate 2-O-phosphotransferase, EC 2.7.1.40
   H+ + Phosphoenolpyruvate + GDP -> Pyruvate + GTP  (cytosol)
   Genes: k141_68_4067_2682
   KEGG R00430; MetaNetX MNXR100460

5. CTP:pyruvate 2-O-phosphotransferase, EC 2.7.1.40
   H+ + Phosphoenolpyruvate + CDP -> Pyruvate + CTP  (cytosol)
   Genes: k141_68_4067_2682
   KEGG R00572; MetaNetX MNXR103373

6. UTP:pyruvate 2-O-phosphotransferase, EC 2.7.1.40
   H+ + Phosphoenolpyruvate + UDP -> Pyruvate + UTP  (cytosol)
   Genes: k141_68_4067_2682
   KEGG R00659; MetaNetX MNXR103372

7. ITP:pyruvate 2-O-phosphotransferase, EC 2.7.1.40
   H+ + Phosphoenolpyruvate + IDP -> Pyruvate + ITP  (cytosol)
   Genes: k141_68_4067_2682
   KEGG R00724; MetaNetX MNXR103374

8. dATP:pyruvate 2-O-phosphotransferase, EC 2.7.1.40
   H+ + Phosphoenolpyruvate + dADP -> Pyruvate + dATP  (cytosol)
   Genes: k141_68_4067_2682
   KEGG R01138; MetaNetX MNXR97145

9. dGTP:pyruvate 2-O-phosphotransferase, EC 2.7.1.40
   H+ + Phosphoenolpyruvate + dGDP -> Pyruvate + dGTP  (cytosol)
   Genes: k141_68_4067_2682
   KEGG R01858; MetaNetX MNXR95613

10. NTP:pyruvate O2-phosphotransferase, EC 2.7.1.40
   H+ + Phosphoenolpyruvate + NDP -> Pyruvate + NTP  (cytosol)
   Genes: k141_68_4067_2682
   KEGG R02320; MetaNetX MNXR107441

11. 2-Phospho-D-glycerate 2,3-phosphomutase, EC 5.4.2.12
   2-Phospho-D-glycerate <-> 3-Phosphoglycerate  (cytosol)
   Genes: k141_166_17231_18607
   KEGG R01518; MetaNetX MNXR102547

12. ATP:3-phospho-D-glycerate 1-phosphotransferase, EC 2.7.2.3
   ATP + 3-Phosphoglycerate <-> ADP + 1,3-Bisphospho-D-glycerate  (cytosol)
   Genes: k141_123_20557_19406
   KEGG R01512; MetaNetX MNXR102538

13. D-Glyceraldehyde-3-phosphate:NAD+ oxidoreductase(phosphorylating), EC 1.2.1.12
   Phosphate + NAD + Glyceraldehyde3-phosphate <-> H+ + NADH + 1,3-Bisphospho-D-glycerate  (cytosol)
   Genes: k141_143_5079_4072
   KEGG R01061; MetaNetX MNXR100040

14. 3-Phospho-D-erythronate hydro-lyase, EC 4.2.1.11
   3-Phospho-D-erythronate <-> H2O + Phosphoenol-4-deoxy-3-tetrulosonate  (cytosol)
   Genes: k141_53_2047_3309
   KEGG R04206; MetaNetX MNXR108733

15. D-Fructose 6-phosphate:D-glyceraldehyde-3-phosphate glycolaldehyde transferase, EC 2.2.1.1
   D-fructose-6-phosphate + Glyceraldehyde3-phosphate <-> D-Xylulose5-phosphate + D-Erythrose4-phosphate  (cytosol)
   Genes: k141_127_10674_8755
   KEGG R01067; MetaNetX MNXR106812

16. Sedoheptulose-7-phosphate:D-glyceraldehyde-3-phosphate glycolaldehyde transferase, EC 2.2.1.1
   Glyceraldehyde3-phosphate + Sedoheptulose7-phosphate <-> D-Xylulose5-phosphate + ribose-5-phosphate  (cytosol)
   Genes: k141_127_10674_8755
   MetaNetX MNXR107105

17. sedoheptulose-7-phosphate:D-glyceraldehyde-3-phosphate glycolaldehydetransferase, EC 2.2.1.1
   ribose-5-phosphate + Aminofructose 6-phosphate <-> Sedoheptulose7-phosphate + Iminoerythrose 4-phosphate  (cytosol)
   Genes: k141_127_10674_8755
   MetaNetX MNXR110376

18. D-Sedoheptulose-7-phosphate:thiamin diphosphate glycolaldehydetransferase, EC 2.2.1.1
   Sedoheptulose7-phosphate + TPP <-> ribose-5-phosphate + 2-(1,2-Dihydroxyethyl)-TPP  (cytosol)
   Genes: k141_127_10674_8755
   MetaNetX MNXR110600

19. D-xylulose-5-phosphate:thiamin diphosphate glycolaldehydetransferase, EC 2.2.1.1
   D-Xylulose5-phosphate + TPP <-> Glyceraldehyde3-phosphate + 2-(1,2-Dihydroxyethyl)-TPP  (cytosol)
   Genes: k141_127_10674_8755
   KEGG R06861; MetaNetX MNXR110598

20. Sedoheptulose-7-phosphate:D-glyceraldehyde-3-phosphate glycolaldehyde transferase, EC 2.2.1.1
   Glyceraldehyde3-phosphate + Sedoheptulose7-phosphate <-> D-Xylulose5-phosphate + alpha-D-Ribose 5-phosphate  (cytosol)
   Genes: k141_127_10674_8755

21. beta-D-Fructose 6-phosphate:D-glyceraldehyde-3-phosphate glycolaldehyde transferase, EC 2.2.1.1
   Glyceraldehyde3-phosphate + 6-O-phosphonato-beta-D-fructofuranose <-> D-Xylulose5-phosphate + D-Erythrose4-phosphate  (cytosol)
   Genes: k141_127_10674_8755

22. sedoheptulose-7-phosphate:D-glyceraldehyde-3-phosphate glycolaldehydetransferase, EC 2.2.1.1
   Aminofructose 6-phosphate + alpha-D-Ribose 5-phosphate <-> Sedoheptulose7-phosphate + Iminoerythrose 4-phosphate  (cytosol)
   Genes: k141_127_10674_8755

23. D-Sedoheptulose-7-phosphate:thiamin diphosphate glycolaldehydetransferase, EC 2.2.1.1
   Sedoheptulose7-phosphate + TPP <-> 2-(1,2-Dihydroxyethyl)-TPP + alpha-D-Ribose 5-phosphate  (cytosol)
   Genes: k141_127_10674_8755